Pathway: Glycerolipid metabolism - Listeria ivanovii subsp. ivanovii WSLC 3010
KEGG pathway lii00561
Organism: Listeria ivanovii subsp. ivanovii WSLC 3010 (Prokaryotes > Bacteria > Bacilli > Listeria)
Genes are placed on KEGG's reference pathway by orthology. The organism may not use every step.
Class: Metabolism > Lipid metabolism

## Reactions
* 1-Acyl-sn-glycerol 3-phosphate => Phosphatidate. Phosphatidate + CoA <=> 1-Acyl-sn-glycerol 3-phosphate + Acyl-CoA (R02241, EC 2.3.1.51). Catalysed by 1-acyl-sn-glycerol-3-phosphate acyltransferase: JL52_08440.
* Glycerol => sn-Glycerol 3-phosphate. ATP + Glycerol <=> ADP + sn-Glycerol 3-phosphate (R00847, EC 2.7.1.30). Catalysed by glycerol kinase: JL52_05220, glpK (JL52_07830).
* Acyl phosphate + sn-Glycerol 3-phosphate => 1-Acyl-sn-glycerol 3-phosphate. Acyl phosphate + sn-Glycerol 3-phosphate <=> 1-Acyl-sn-glycerol 3-phosphate + Orthophosphate (R12241, EC 2.3.1.275). Catalysed by acyl phosphate:glycerol-3-phosphate acyltransferase: JL52_06540.
* 1,2-Diacyl-sn-glycerol => Phosphatidate. ATP + 1,2-Diacyl-sn-glycerol <=> ADP + Phosphatidate (R02240, EC 2.7.1.107). Catalysed by diacylglycerol kinase (ATP): JL52_09145.
* Diglucosyldiacylglycerol => Glycerophosphoglycoglycerolipid. Phosphatidylglycerol + Diglucosyldiacylglycerol <=> 1,2-Diacyl-sn-glycerol + Glycerophosphoglycoglycerolipid (R05081, EC 2.7.8.20). Catalysed by lipoteichoic acid synthase: JL52_04660.
* 1,2-Diacyl-sn-glycerol => 1,2-Diacyl-3-alpha-D-glucosyl-sn-glycerol. UDP-glucose + 1,2-Diacyl-sn-glycerol <=> UDP + 1,2-Diacyl-3-alpha-D-glucosyl-sn-glycerol (R10850, EC 2.4.1.337). Catalysed by 1,2-diacylglycerol 3-alpha-glucosyltransferase: JL52_13010.
* alpha-Kojibiosyldiacylglycerol => Glycerophosphoglycoglycerolipid. Phosphatidylglycerol + alpha-Kojibiosyldiacylglycerol <=> 1,2-Diacyl-sn-glycerol + Glycerophosphoglycoglycerolipid (R10849, EC 2.7.8.20). Catalysed by lipoteichoic acid synthase: JL52_04660.
* Glycerone => Glycerone phosphate. Phosphoenolpyruvate + Glycerone <=> Pyruvate + Glycerone phosphate (R01012, EC 2.7.1.121). Catalysed by phosphoenolpyruvate---glycerone phosphotransferase subunit DhaK: JL52_13810; phosphoenolpyruvate---glycerone phosphotransferase subunit DhaL: JL52_13815; phosphoenolpyruvate---glycerone phosphotransferase subunit DhaM: JL52_13820.
* D-Glycerate => 2-Phospho-D-glycerate. D-Glycerate + ATP <=> 2-Phospho-D-glycerate + ADP (R08572, EC 2.7.1.165). Catalysed by glycerate 2-kinase: JL52_00160.
* Acyl-[acyl-carrier protein] => Acyl phosphate. Acyl-[acyl-carrier protein] + Orthophosphate <=> Acyl phosphate + Acyl-carrier protein (R12240, EC 2.3.1.274). Catalysed by phosphate acyltransferase: JL52_09435.
